Carotenoid biosynthesis in Desulfovibrio fairfieldensis (metagenomic species pangenome msp_0295)
Subsystem of Gut microbiome atlas model msp_0295, a genome-scale metabolic model of Desulfovibrio fairfieldensis (metagenomic species pangenome msp_0295). It holds 5 reactions.
The model file names no subsystems; reactions are grouped by the subsystem or pathway that their identifiers have in BiGG, VMH, KEGG or MetaCyc, so a group may be only a fragment of its pathway.

1. rxn07352, EC 2.1.1.-
   S-Adenosyl-L-methionine + 3,4-Dehydrorhodopin → S-Adenosyl-homocysteine + H+ + Anhydrorhodovibrin  (cytosol)

2. rxn07355, EC 2.1.1.-
   S-Adenosyl-L-methionine + Hydroxyspirilloxanthin → S-Adenosyl-homocysteine + H+ + Spirilloxanthin  (cytosol)

3. rxn07358, EC 2.1.1.-
   S-Adenosyl-L-methionine + Rhodopin → S-Adenosyl-homocysteine + H+ + 3,4-Dihydroanhydrorhodovibrin  (cytosol)

4. rxn07360, EC 2.1.1.-
   S-Adenosyl-L-methionine + 3',4'-Dihydrorhodovibrin → S-Adenosyl-homocysteine + H+ + 3,4,3',4'-Tetrahydrospirilloxanthin  (cytosol)

5. rxn07366, EC 2.1.1.-
   S-Adenosyl-L-methionine + Demethylspheroidene → S-Adenosyl-homocysteine + H+ + Spheroidene  (cytosol)